29380.14 (emmamglass/ProbioticsAndWomensHealth): Glycine, serine and threonine metabolism
Organism: Staphylococcus caprae
27 reactions and 32 genes.
The model file names no subsystems; reactions are grouped by the subsystem or pathway that their identifiers have in BiGG, VMH, KEGG or MetaCyc, so a group may be only a fragment of its pathway.
Gene identifiers with a prefix, such as scar:DWB96_09930, appear to be sequence matches in KEGG and can belong to other species.

- Glycerate + NAD <-> Hydroxypyruvate + NADH + H+ in the cytosol. D-Glycerate Dehydrogenase (EC 1.1.1.26, 1.1.1.29, 1.1.1.81), encoded by scar:DWB96_09930 or scar:DWB96_03225 or lam:LA2_04920.
- Glyoxalate + L-Serine <-> Glycine + Hydroxypyruvate in the cytosol. Serine--Glyoxylate Aminotransferase (EC 2.6.1.45), encoded by psyc:DABAL43B_1131.
- L-Serine + Tetrahydrofolate <-> Glycine + 5-10-Methylenetetrahydrofolate + H2O in the cytosol. 5,10-Methylenetetrahydrofolate:glycine hydroxymethyltransferase (EC 2.1.2.1), encoded by scar:DWB96_04110.
- Lipoylprotein + Glycine + H+ <-> S-Aminomethyldihydrolipoylprotein + CO2 in the cytosol. Glycine-Cleavage Complex (Lipoylprotein), Mitochondrial (EC 1.4.4.2), encoded by scar:DWB96_06635 or scar:DWB96_06640.
- Tetrahydrofolate + S-Aminomethyldihydrolipoylprotein <-> Dihydrolipolprotein + NH3 + 5-10-Methylenetetrahydrofolate in the cytosol. S-Aminomethyldihydrolipoylprotein:(6S)-Tetrahydrofolate Aminomethyltransferase (Ammonia-Forming) (EC 2.1.2.10), encoded by scar:DWB96_06630.
- NAD + Dihydrolipolprotein <-> NADH + H+ + Lipoylprotein in the cytosol. dihydrolipoylprotein:NAD+ oxidoreductase (EC 1.8.1.4), encoded by scar:DWB96_06740 or scar:DWB96_09205.
- L-Allothreonine <-> Glycine + Acetaldehyde in the cytosol. Rxn0-5234.M.Chlamyexp.L-Allo-Threonine (EC 4.1.2.48, 4.1.2.49, 4.1.2.5), encoded by scar:DWB96_07795.
- L-Threonine <-> Glycine + Acetaldehyde in the cytosol. Threonine Aldolase (EC 4.1.2.5), encoded by scar:DWB96_07795.
- L-Glutamate + Glyoxalate <-> 2-Oxoglutarate + Glycine in the cytosol. Glycine Transaminase (EC 2.6.1.4, 2.6.1.44), encoded by psyc:DABAL43B_1131.
- Acetyl-CoA + Glycine <-> CoA + L-2-Amino-acetoacetate in the cytosol. Acetyl-Coa:Glycine C-Acetyltransferase (EC 2.3.1.29), encoded by scar:DWB96_11805.
- NAD + L-Threonine <-> L-2-Amino-acetoacetate + NADH + H+ in the cytosol. L-Threonine:NAD+ oxidoreductase (EC 1.1.1.103), encoded by fek:C1H87_02770.
- Pyruvate + L-Serine <-> L-Alanine + Hydroxypyruvate in the cytosol. Serine--Pyruvate Aminotransferase (EC 2.6.1.51), encoded by psyc:DABAL43B_1131.
- L-Serine + Indoleglycerol phosphate <-> H2O + L-Tryptophan + Glyceraldehyde3-phosphate in the cytosol. Tryptophan Synthase (EC 4.2.1.20), encoded by scar:DWB96_07515 or scar:DWB96_07520.
- L-Serine -> NH3 + Pyruvate in the cytosol. L-Serine Ammonia-Lyase (EC 4.2.1.13, 4.3.1.17, 4.3.1.19), encoded by scar:DWB96_02200 or scar:DWB96_04360 or scar:DWB96_02195.
- Ectoine + H2O <-> (2S)-2-acetamido-4-aminobutanoate in the cytosol. R09800 (EC 3.5.4.44), encoded by bfd:NCTC4823_03387 or bon:A361_15545.
- NAD + L-Homoserine <-> L-Aspartate4-semialdehyde + NADH + H+ in the cytosol. Homoserine Dehydrogenase (EC 1.1.1.3), encoded by scar:DWB96_07730.
- NADP + L-Homoserine <-> NADPH + H+ + L-Aspartate4-semialdehyde in the cytosol. Homoserine Dehydrogenase (EC 1.1.1.3), encoded by scar:DWB96_07730.
- 4-Phospho-L-aspartate + NADPH + H+ <-> NADP + Phosphate + L-Aspartate4-semialdehyde in the cytosol. Aspartate-Semialdehyde Dehydrogenase (EC 1.2.1.11), encoded by scar:DWB96_07405 or kci:CKCE_0405.
- NAD + 3-Phosphoglycerate <-> 3-Phosphonooxypyruvate + NADH + H+ in the cytosol. Phosphoglycerate Dehydrogenase (EC 1.1.1.95), encoded by scar:DWB96_05775.
- Creatine + H2O -> Sarcosine + Urea in the cytosol. Creatine amidinohydrolase (EC 3.5.3.3), encoded by mamo:A6B35_32655.
- Betaine aldehyde + H2O + NAD <-> BET + NADH + 2 H+ in the cytosol. Betaine-Aldehyde Dehydrogenase (EC 1.2.1.8), encoded by scar:DWB96_01620.
- H2O + NADP + Betaine aldehyde <-> NADPH + 2 H+ + BET in the cytosol. P-Cumic Alcohol:Nadp+ Oxidoreductase (EC 1.2.1.8), encoded by scar:DWB96_01620.
- ATP + L-Aspartate <-> ADP + 4-Phospho-L-aspartate in the cytosol. Aspartate Kinase (EC 2.7.2.4), encoded by scar:DWB96_07410 or scar:DWB96_07735.
- Cystathionine + H2O -> NH3 + L-Cysteine + 2-Oxobutyrate in the cytosol. Cystathionine gamma-lyase (EC 4.4.1.1), encoded by scar:DWB96_12385.
- ATP + L-Homoserine -> ADP + H+ + O-Phospho-L-homoserine in the cytosol. ATP:L-homoserine O-phosphotransferase (EC 2.7.1.39), encoded by scar:DWB96_07720.
- O-Phospho-L-homoserine + H2O -> Phosphate + L-Threonine in the cytosol. O-Phospho-L-homoserine phospho-lyase (adding water) (EC 4.2.3.1, 4.2.99.2), encoded by scar:DWB96_07725 or ton:TON_0166.
- L-Threonine -> NH3 + 2-Oxobutyrate in the cytosol. L-serine dehydratase (EC 4.3.1.19), encoded by scar:DWB96_04360.

Genes: scar:DWB96_09930, scar:DWB96_03225, lam:LA2_04920, scar:DWB96_04110, scar:DWB96_07515, scar:DWB96_07520, scar:DWB96_02200, scar:DWB96_04360, scar:DWB96_02195, scar:DWB96_06635, scar:DWB96_06640, scar:DWB96_07795, bfd:NCTC4823_03387, bon:A361_15545, scar:DWB96_07730, scar:DWB96_06630, scar:DWB96_05775, mamo:A6B35_32655, scar:DWB96_01620, psyc:DABAL43B_1131, scar:DWB96_06740, scar:DWB96_09205, scar:DWB96_07405, kci:CKCE_0405, scar:DWB96_07410, scar:DWB96_07735, fek:C1H87_02770, scar:DWB96_07725, ton:TON_0166, scar:DWB96_11805, scar:DWB96_12385, scar:DWB96_07720